model_updatedBiggDatabase (BioSystemsUM/bit-analysis): Reactions with no subsystem (part 2 of 3)
Organism: an organism or community that the file does not name
436 reactions and 250 genes.

141. atp c+gly c+pram c⇌adp c+gar c+h c+pi c, EC 6.3.4.13
   gly c Glycine + pram c 5-Phospho-beta-D-ribosylamine + atp c ATP C10H12N5O13P3 ⇌ pi c Phosphate + adp c ADP C10H12N5O10P2 + h c H+ + gar c N1-(5-Phospho-D-ribosyl)glycinamide  (cytosol)
   Genes: WP_011225269

142. dhap c+h c+nadh c→glyc3p c+nad c, EC 1.1.1.94, 1.1.1.8
   h c H+ + nadh c Nicotinamide adenine dinucleotide - reduced + dhap c Dihydroxyacetone phosphate → glyc3p c Glycerol 3-phosphate + nad c Nicotinamide adenine dinucleotide  (cytosol)
   Genes: WP_011226601

143. acald c+h2o c+nad c→ac c+2.0h c+nadh c, EC 1.2.1.5, 1.2.1.3
   acald c Acetaldehyde + nad c Nicotinamide adenine dinucleotide + h2o c H2O H2O → ac c Acetate + 2 h c H+ + nadh c Nicotinamide adenine dinucleotide - reduced  (cytosol)
   Genes: WP_002951091

144. csn c+h c+h2o c→nh4 c+ura c, EC 3.5.4.1
   h c H+ + csn c Cytosine + h2o c H2O H2O → ura c Uracil + nh4 c Ammonium  (cytosol)
   Genes: WP_014608735

145. atp c+nh4 c+utp c→adp c+ctp c+2.0h c+pi c, EC 6.3.4.2
   utp c UTP C9H11N2O15P3 + atp c ATP C10H12N5O13P3 + nh4 c Ammonium → pi c Phosphate + adp c ADP C10H12N5O10P2 + 2 h c H+ + ctp c CTP C9H12N3O14P3  (cytosol)
   Genes: WP_002949230

146. ctp c+fmnh2 c→dctp c+fmn c+h2o c
   fmnh2 c Reduced FMN + ctp c CTP C9H12N3O14P3 → fmn c FMN C17H19N4O9P + dctp c DCTP C9H12N3O13P3 + h2o c H2O H2O  (cytosol)
   Genes: WP_014622053

147. ctp c+f6p c→cdp c+fdp c+h c
   ctp c CTP C9H12N3O14P3 + f6p c D-Fructose 6-phosphate → h c H+ + fdp c D-Fructose 1,6-bisphosphate + cdp c CDP C9H12N3O11P2  (cytosol)
   Genes: WP_011681243

148. atp c+cdp c⇌adp c+ctp c, EC 2.7.4.6
   cdp c CDP C9H12N3O11P2 + atp c ATP C10H12N5O13P3 ⇌ adp c ADP C10H12N5O10P2 + ctp c CTP C9H12N3O14P3  (cytosol)
   Genes: WP_002947909

149. ctp c+dgdi12octdec c⇌ppi c+cdpoctdecglc c
   dgdi12octdec_c_1,2-Diacyl-sn-glycerol dioctadecanoyl + ctp c CTP C9H12N3O14P3 ⇌ ppi c Diphosphate + cdpoctdecglc c CDP-1,2-dioctadecanoylglycerol  (cytosol)
   Genes: WP_014607913

150. sng3p c+cdpoctdecglc c→cmp c+pgpdioctdec c
   sng3p c Sn-glycerol-3-phosphate + cdpoctdecglc c CDP-1,2-dioctadecanoylglycerol → cmp c CMP C9H12N3O8P + pgpdioctdec_c_Phosphatidylglycerophosphate dioctadecanoyl  (cytosol)
   Genes: WP_002947777

151. ctp c+dhex12decg3p c⇌ppi c+cdpdhexdecglc c
   dhex12decg3p_c_1,2-dihexadecanoyl-sn-glycerol 3-phosphate + ctp c CTP C9H12N3O14P3 ⇌ cdpdhexdecglc c CDP-1,2-dihexadecanoylglycerol + ppi c Diphosphate  (cytosol)
   Genes: WP_014607913

152. sng3p c+cdpdhexdecglc c→cmp c+pgpdihexdec c
   cdpdhexdecglc c CDP-1,2-dihexadecanoylglycerol + sng3p c Sn-glycerol-3-phosphate → cmp c CMP C9H12N3O8P + pgpdihexdec_c_Phosphatidylglycerophosphate dihexadecanoyl  (cytosol)
   Genes: WP_002947777

153. ctp c+tag6p D c→cdp c+h c+tagdp D c
   ctp c CTP C9H12N3O14P3 + tag6p D c D-Tagatose 6-phosphate → h c H+ + cdp c CDP C9H12N3O11P2 + tagdp D c D-Tagatose 1,6-biphosphate  (cytosol)
   Genes: WP_011681243

154. cdp c+h c+pep c→ctp c+pyr c, EC 2.7.1.40
   h c H+ + cdp c CDP C9H12N3O11P2 + pep c Phosphoenolpyruvate → ctp c CTP C9H12N3O14P3 + pyr c Pyruvate  (cytosol)
   Genes: WP_014621699

155. aspsa c+pyr c→23dhdp c+h c+2.0h2o c
   aspsa c L-Aspartate 4-semialdehyde + pyr c Pyruvate → 23dhdp c 2,3-Dihydrodipicolinate + h c H+ + 2 h2o c H2O H2O  (cytosol)
   Genes: WP_014608458

156. 23dhdp c+h c+nadph c→nadp c+thdp c, EC 1.3.1.26
   23dhdp c 2,3-Dihydrodipicolinate + h c H+ + nadph c Nicotinamide adenine dinucleotide phosphate - reduced → thdp c 2,3,4,5-Tetrahydrodipicolinate + nadp c Nicotinamide adenine dinucleotide phosphate  (cytosol)
   Genes: WP_004197279

157. 3dhsk c+h c+nadph c⇌nadp c+skm c, EC 1.1.1.282, 1.1.1.25
   3dhsk c 3-Dehydroshikimate + h c H+ + nadph c Nicotinamide adenine dinucleotide phosphate - reduced ⇌ nadp c Nicotinamide adenine dinucleotide phosphate + skm c Shikimate  (cytosol)
   Genes: WP_014621366

158. dhf c+h c+nadph c⇌nadp c+thf c, EC 1.5.1.3
   h c H+ + nadph c Nicotinamide adenine dinucleotide phosphate - reduced + dhf c 7,8-Dihydrofolate ⇌ nadp c Nicotinamide adenine dinucleotide phosphate + thf c 5,6,7,8-Tetrahydrofolate  (cytosol)
   Genes: WP_014621399 or WP_002949780

159. h2o c+nadp c+sucsal c→2.0h c+nadph c+succ c, EC 1.2.1.79, 1.2.1.16
   sucsal c Succinic semialdehyde + nadp c Nicotinamide adenine dinucleotide phosphate + h2o c H2O H2O → 2 h c H+ + nadph c Nicotinamide adenine dinucleotide phosphate - reduced + succ c Succinate  (cytosol)
   Genes: WP_002951091

160. h c+nadph c+t2eacp c→nadp c+hexacp c
   h c H+ + nadph c Nicotinamide adenine dinucleotide phosphate - reduced + t2eacp c Trans hex-2-enoyl-[acp] → hexacp c Hexanoyl acyl carrier protein + nadp c Nicotinamide adenine dinucleotide phosphate  (cytosol)
   Genes: WP_011680780

161. h c+hexacp c+malacp c→co2 c+hacp c+ox3xooctacp c
   h c H+ + hexacp c Hexanoyl acyl carrier protein + malacp_c_Malonyl acyl carrier protein → co2 c CO2 CO2 + ox3xooctacp c 3-oxo-octanoyl-[acp] + hacp c Holo[acp]  (cytosol)
   Genes: WP_002949773 and WP_011680782

162. nad c+3hmbcoa c⇌h c+nadh c+2maacoa c, EC 1.1.1.35, 1.1.1.178
   3hmbcoa c (S)-3-Hydroxy-2-methylbutyryl-CoA + nad c Nicotinamide adenine dinucleotide ⇌ h c H+ + nadh c Nicotinamide adenine dinucleotide - reduced + 2maacoa c 2-Methyl-3-acetoacetyl-CoA  (cytosol)
   Genes: WP_014621399 or WP_002949780

163. adp c+atp c+4.0h c→ppi c+p1p3b5adtp c
   adp c ADP C10H12N5O10P2 + 4 h c H+ + atp c ATP C10H12N5O13P3 → p1p3b5adtp c P1,P3-Bis(5-adenosyl) triphosphate + ppi c Diphosphate  (cytosol)
   Genes: WP_011680974

164. acACP c+h c+malACP c→ACP c+actACP c+co2 c, EC 2.3.1.180, 2.3.1.179, 2.3.1.86, 2.3.1.85, 2.3.1.41
   h c H+ + malACP c Malonyl-[acyl-carrier protein] + acACP c Acetyl-ACP → actACP c Acetoacetyl-ACP + co2 c CO2 CO2 + ACP c Acyl carrier protein  (cytosol)
   Genes: WP_011680782

165. ACP c+accoa c⇌acACP c+coa c, EC 2.3.1.180, 2.3.1.179, 2.3.1.86, 2.3.1.85, 2.3.1.41, 2.3.1.38
   accoa c Acetyl-CoA + ACP c Acyl carrier protein ⇌ acACP c Acetyl-ACP + coa c Coenzyme A  (cytosol)
   Genes: WP_002949773

166. coa c+5.0h c+nad c+2oxoadp c⇌co2 c+nadh c+gcoa c
   5 h c H+ + nad c Nicotinamide adenine dinucleotide + 2oxoadp c 2 Oxoadipate C6H6O5 + coa c Coenzyme A ⇌ nadh c Nicotinamide adenine dinucleotide - reduced + co2 c CO2 CO2 + gcoa c Glutaryl-CoA  (cytosol)
   Genes: WP_011227227 and WP_014621191 and WP_014608095

167. nadh c+diact c→nad c+actn S c
   diact_c_Diacetyl C4H6O2 + nadh c Nicotinamide adenine dinucleotide - reduced → actn S c S-acetoin + nad c Nicotinamide adenine dinucleotide  (cytosol)
   Genes: WP_014621399 or WP_002949780

168. nad c+sbt D c→fru c+h c+nadh c, EC 1.1.1.14, 1.1.1.15
   nad c Nicotinamide adenine dinucleotide + sbt D c D-Sorbitol → fru c D-Fructose + h c H+ + nadh c Nicotinamide adenine dinucleotide - reduced  (cytosol)
   Genes: WP_011681096 or WP_041829159

169. 1pyr5c c+2.0h c+nadph c→nadp c+pro L c, EC 1.5.1.2
   2 h c H+ + nadph c Nicotinamide adenine dinucleotide phosphate - reduced + 1pyr5c c 1-Pyrroline-5-carboxylate → pro L c L-Proline + nadp c Nicotinamide adenine dinucleotide phosphate  (cytosol)
   Genes: WP_011226616

170. histd c+nad c⇌h c+nadh c+histda c
   histd c L-Histidinol + nad c Nicotinamide adenine dinucleotide ⇌ h c H+ + nadh c Nicotinamide adenine dinucleotide - reduced + histda c L-histidinal  (cytosol)
   Genes: WP_014621712

171. dad 2 c+h c+h2o c→din c+nh4 c, EC 3.5.4.4
   h c H+ + dad 2 c Deoxyadenosine + h2o c H2O H2O → din c Deoxyinosine + nh4 c Ammonium  (cytosol)
   Genes: WP_014608735 or WP_011225786

172. din c+pi c⇌2dr1p c+hxan c, EC 2.4.2.1, 2.4.2.4
   pi c Phosphate + din c Deoxyinosine ⇌ 2dr1p c 2-Deoxy-D-ribose 1-phosphate + hxan c Hypoxanthine  (cytosol)
   Genes: WP_014621642 or WP_011681179

173. duri c+pi c⇌2dr1p c+ura c, EC 2.4.2.1, 2.4.2.2, 2.4.2.3, 2.4.2.4
   pi c Phosphate + duri c Deoxyuridine ⇌ ura c Uracil + 2dr1p c 2-Deoxy-D-ribose 1-phosphate  (cytosol)
   Genes: WP_014621642

174. dgsn c+pi c⇌2dr1p c+gua c, EC 2.4.2.1, 2.4.2.4
   pi c Phosphate + dgsn c Deoxyguanosine ⇌ gua c Guanine + 2dr1p c 2-Deoxy-D-ribose 1-phosphate  (cytosol)
   Genes: WP_014621642 or WP_011681179

175. dad 2 c+pi c⇌2dr1p c+ade c, EC 2.4.2.1
   pi c Phosphate + dad 2 c Deoxyadenosine ⇌ ade c Adenine + 2dr1p c 2-Deoxy-D-ribose 1-phosphate  (cytosol)
   Genes: WP_014621642 or WP_011681179

176. 2dr1p c⇌2dr5p c, EC 5.4.2.7
   2dr1p c 2-Deoxy-D-ribose 1-phosphate ⇌ 2dr5p c 2-Deoxy-D-ribose 5-phosphate  (cytosol)
   Genes: WP_014727445

177. adn c+pi c⇌ade c+r1p c, EC 2.4.2.1
   pi c Phosphate + adn c Adenosine ⇌ ade c Adenine + r1p c Alpha-D-Ribose 1-phosphate  (cytosol)
   Genes: WP_014621642 or WP_011681179

178. ade c+prpp c→amp c+ppi c, EC 2.4.2.7, 2.4.2.8
   ade c Adenine + prpp c 5-Phospho-alpha-D-ribose 1-diphosphate → amp c AMP C10H12N5O7P + ppi c Diphosphate  (cytosol)
   Genes: WP_002947203 or WP_011681650

179. r1p c⇌r5p c, EC 5.4.2.7, 5.4.2.2
   r1p c Alpha-D-Ribose 1-phosphate ⇌ r5p c Alpha-D-Ribose 5-phosphate  (cytosol)
   Genes: WP_014727445 or WP_011681046

180. atp c+r5p c→amp c+h c+prpp c, EC 2.7.6.1
   r5p c Alpha-D-Ribose 5-phosphate + atp c ATP C10H12N5O13P3 → amp c AMP C10H12N5O7P + h c H+ + prpp c 5-Phospho-alpha-D-ribose 1-diphosphate  (cytosol)
   Genes: WP_002948994 or WP_002951446

181. h c+orot5p c→co2 c+ump c, EC 4.1.1.23
   h c H+ + orot5p c Orotidine 5'-phosphate → co2 c CO2 CO2 + ump c UMP C9H11N2O9P  (cytosol)
   Genes: WP_014621553

182. atp c+ump c⇌adp c+udp c, EC 2.7.4.22, 2.7.4.14, 2.7.4.4
   atp c ATP C10H12N5O13P3 + ump c UMP C9H11N2O9P ⇌ adp c ADP C10H12N5O10P2 + udp c UDP C9H11N2O12P2  (cytosol)
   Genes: WP_002949867

183. atp c+udp c⇌adp c+utp c, EC 2.7.4.6
   udp c UDP C9H11N2O12P2 + atp c ATP C10H12N5O13P3 ⇌ utp c UTP C9H11N2O15P3 + adp c ADP C10H12N5O10P2  (cytosol)
   Genes: WP_002947909

184. fmnh2 c+utp c→dutp c+fmn c+h2o c
   utp c UTP C9H11N2O15P3 + fmnh2 c Reduced FMN → fmn c FMN C17H19N4O9P + dutp c DUTP C9H11N2O14P3 + h2o c H2O H2O  (cytosol)
   Genes: WP_014622053

185. f6p c+utp c→fdp c+h c+udp c
   utp c UTP C9H11N2O15P3 + f6p c D-Fructose 6-phosphate → h c H+ + fdp c D-Fructose 1,6-bisphosphate + udp c UDP C9H11N2O12P2  (cytosol)
   Genes: WP_011681243

186. fdp c⇌dhap c+g3p c, EC 4.1.2.13
   fdp c D-Fructose 1,6-bisphosphate ⇌ g3p c Glyceraldehyde 3-phosphate + dhap c Dihydroxyacetone phosphate  (cytosol)
   Genes: WP_014608782

187. s17bp c⇌dhap c+e4p c, EC 4.1.2.13
   s17bp c Sedoheptulose 1,7-bisphosphate ⇌ dhap c Dihydroxyacetone phosphate + e4p c D-Erythrose 4-phosphate  (cytosol)
   Genes: WP_014608782

188. tagdp D c⇌dhap c+g3p c, EC 4.1.2.40
   tagdp D c D-Tagatose 1,6-biphosphate ⇌ g3p c Glyceraldehyde 3-phosphate + dhap c Dihydroxyacetone phosphate  (cytosol)
   Genes: WP_014608782

189. e4p c+xu5p D c⇌f6p c+g3p c, EC 2.2.1.1
   xu5p D c D-Xylulose 5-phosphate + e4p c D-Erythrose 4-phosphate ⇌ g3p c Glyceraldehyde 3-phosphate + f6p c D-Fructose 6-phosphate  (cytosol)
   Genes: WP_011680734

190. f6p c+gln L c→gam6p c+glu L c, EC 2.6.1.16
   f6p c D-Fructose 6-phosphate + gln L c L-Glutamine → gam6p c D-Glucosamine 6-phosphate + glu L c L-Glutamate  (cytosol)
   Genes: WP_014621492

191. gam6p c+h2o c→f6p c+nh4 c, EC 3.5.99.6
   gam6p c D-Glucosamine 6-phosphate + h2o c H2O H2O → f6p c D-Fructose 6-phosphate + nh4 c Ammonium  (cytosol)
   Genes: WP_041829023

192. atp c+f6p c→adp c+fdp c+h c, EC 2.7.1.11
   atp c ATP C10H12N5O13P3 + f6p c D-Fructose 6-phosphate → adp c ADP C10H12N5O10P2 + h c H+ + fdp c D-Fructose 1,6-bisphosphate  (cytosol)
   Genes: WP_011681243

193. glyald c+h2o c+nad c⇌glyc R c+2.0h c+nadh c, EC 1.2.1.3
   glyald c D-Glyceraldehyde + nad c Nicotinamide adenine dinucleotide + h2o c H2O H2O ⇌ 2 h c H+ + nadh c Nicotinamide adenine dinucleotide - reduced + glyc R c (R)-Glycerate  (cytosol)
   Genes: WP_002951091

194. atp c+glyc R c→3pg c+adp c+h c, EC 2.7.1.31
   glyc R c (R)-Glycerate + atp c ATP C10H12N5O13P3 → adp c ADP C10H12N5O10P2 + h c H+ + 3pg c 3-Phospho-D-glycerate  (cytosol)
   Genes: WP_041829027

195. 2.0ala D c+atp c⇌adp c+alaala c+h c+pi c, EC 6.3.2.4
   2 ala D c D-Alanine + atp c ATP C10H12N5O13P3 ⇌ pi c Phosphate + adp c ADP C10H12N5O10P2 + h c H+ + alaala c D-Alanyl-D-alanine  (cytosol)
   Genes: WP_014621882

196. alaala c+h2o c→2.0ala D c, EC 3.4.13.22
   alaala c D-Alanyl-D-alanine + h2o c H2O H2O → 2 ala D c D-Alanine  (cytosol)
   Genes: WP_014621882

197. ala L c⇌ala D c, EC 5.1.1.1
   ala L c L-Alanine ⇌ ala D c D-Alanine  (cytosol)
   Genes: WP_014621948 or WP_011681004

198. atp c+h c+hco3 c+nh4 c⇌adp c+cbp c+pi c
   h c H+ + atp c ATP C10H12N5O13P3 + nh4 c Ammonium + hco3 c Bicarbonate → pi c Phosphate + adp c ADP C10H12N5O10P2 + cbp c Carbamoyl phosphate  (cytosol)
   Genes: WP_011680859 and WP_011225627 Closed in the default model.

199. gsn c+pi c⇌gua c+r1p c, EC 2.4.2.1, 2.4.2.15
   pi c Phosphate + gsn c Guanosine ⇌ gua c Guanine + r1p c Alpha-D-Ribose 1-phosphate  (cytosol)
   Genes: WP_014621642 or WP_011681179

200. gua c+prpp c→gmp c+ppi c, EC 2.4.2.7, 2.4.2.8, 2.4.2.22
   gua c Guanine + prpp c 5-Phospho-alpha-D-ribose 1-diphosphate → gmp c GMP C10H12N5O8P + ppi c Diphosphate  (cytosol)
   Genes: WP_002948598

201. pi c+xtsn c⇌r1p c+xan c, EC 2.4.2.1
   pi c Phosphate + xtsn c Xanthosine ⇌ r1p c Alpha-D-Ribose 1-phosphate + xan c Xanthine  (cytosol)
   Genes: WP_014621642 or WP_011681179

202. pi c+nicrns c⇌h c+ncam c+r1p c
   pi c Phosphate + nicrns c Nicotinate D-ribonucleoside ⇌ ncam c Nicotinamide + h c H+ + r1p c Alpha-D-Ribose 1-phosphate  (cytosol)
   Genes: WP_011681179

203. h c+nadph c+o3xopalmacp c→nadp c+p3almacp c
   h c H+ + nadph c Nicotinamide adenine dinucleotide phosphate - reduced + o3xopalmacp c 3-oxo-palmitoyl-[acp] → p3almacp c (3R)-3hydroxypalmitoyl-[acp] + nadp c Nicotinamide adenine dinucleotide phosphate  (cytosol)
   Genes: WP_014621399 or WP_002949780

204. atp c+gtp c+6.0h c→amp c+pppgpp c
   6 h c H+ + atp c ATP C10H12N5O13P3 + gtp c GTP C10H12N5O14P3 → amp c AMP C10H12N5O7P + pppgpp c PppGpp  (cytosol)
   Genes: WP_011681427 or WP_014621082

205. h2o c+pppgpp c→8.0h c+pi c+ppgpp c
   pppgpp c PppGpp + h2o c H2O H2O → pi c Phosphate + ppgpp c Guanosine 3',5'-bis(diphosphate) + 8 h c H+  (cytosol)
   Genes: WP_011681427

206. dcyt c+h c+h2o c→duri c+nh4 c, EC 3.5.4.5
   h c H+ + dcyt c Deoxycytidine + h2o c H2O H2O → duri c Deoxyuridine + nh4 c Ammonium  (cytosol)
   Genes: WP_002951893

207. h2o c+suchms c⇌2obut c+h c+nh4 c+succ c, EC 2.5.1.48, 4.2.99.9
   suchms c O-Succinyl-L-homoserine + h2o c H2O H2O ⇌ h c H+ + 2obut c 2-Oxobutanoate + succ c Succinate + nh4 c Ammonium  (cytosol)
   Genes: WP_011681066 or WP_002946733 or WP_014621566

208. atp c+btn c+h c→ppi c+btamp c, EC 6.3.4.9, 6.3.4.11, 6.3.4.10, 6.3.4.15, 6.2.1.11
   h c H+ + btn c Biotin + atp c ATP C10H12N5O13P3 → btamp c Biotinyl 5 AMP C20H27N7O9PS + ppi c Diphosphate  (cytosol)
   Genes: WP_011681223

209. 23ddhb c+nad c⇌23dhb c+h c+nadh c, EC 1.3.1.28
   nad c Nicotinamide adenine dinucleotide + 23ddhb c 2,3-Dihydro-2,3-dihydroxybenzoate ⇌ h c H+ + nadh c Nicotinamide adenine dinucleotide - reduced + 23dhb c 2,3-Dihydroxybenzoate  (cytosol)
   Genes: WP_014621399 or WP_002949780

210. dadp c+h c+pep c→datp c+pyr c, EC 2.7.1.40
   h c H+ + dadp c DADP C10H12N5O9P2 + pep c Phosphoenolpyruvate → datp c DATP C10H12N5O12P3 + pyr c Pyruvate  (cytosol)
   Genes: WP_014621699

211. atp c+dadp c⇌adp c+datp c, EC 2.7.4.6
   dadp c DADP C10H12N5O9P2 + atp c ATP C10H12N5O13P3 ⇌ adp c ADP C10H12N5O10P2 + datp c DATP C10H12N5O12P3  (cytosol)
   Genes: WP_002947909

212. accoa c+h c+malACP c→actACP c+co2 c+coa c, EC 2.3.1.180
   accoa c Acetyl-CoA + h c H+ + malACP c Malonyl-[acyl-carrier protein] → actACP c Acetoacetyl-ACP + co2 c CO2 CO2 + coa c Coenzyme A  (cytosol)
   Genes: WP_002949773

213. coa c+aacp c→pap c+hacp c
   aacp c Apo[acp] + coa c Coenzyme A → pap c Adenosine 3',5'-bisphosphate + hacp c Holo[acp]  (cytosol)
   Genes: WP_002951878

214. coa c+nad c+2mop c⇌co2 c+nadh c+ppcoa c, EC 1.2.1.27
   2mop c 2-Methyl-3-oxopropanoate + nad c Nicotinamide adenine dinucleotide + coa c Coenzyme A ⇌ nadh c Nicotinamide adenine dinucleotide - reduced + co2 c CO2 CO2 + ppcoa c Propanoyl-CoA  (cytosol)
   Genes: WP_002951091

215. nadh c+diact c→nad c+actn R c
   diact_c_Diacetyl C4H6O2 + nadh c Nicotinamide adenine dinucleotide - reduced → actn R c R Acetoin C4H8O2 + nad c Nicotinamide adenine dinucleotide  (cytosol)
   Genes: WP_014621399 or WP_002949780

216. h2o c+lald L c+nad c→2.0h c+lac L c+nadh c, EC 1.2.1.22
   nad c Nicotinamide adenine dinucleotide + lald L c L-Lactaldehyde + h2o c H2O H2O → 2 h c H+ + nadh c Nicotinamide adenine dinucleotide - reduced + lac L c L-Lactate  (cytosol)
   Genes: WP_002951091

217. h c+nadh c+uaccg c→nad c+uamr c
   h c H+ + nadh c Nicotinamide adenine dinucleotide - reduced + uaccg c UDP-N-acetyl-3-O-(1-carboxyvinyl)-D-glucosamine → uamr c UDP-N-acetylmuramate + nad c Nicotinamide adenine dinucleotide  (cytosol)
   Genes: WP_011681479

218. h2o c+nad c+histda c→2.0h c+his L c+nadh c
   nad c Nicotinamide adenine dinucleotide + h2o c H2O H2O + histda c L-histidinal → 2 h c H+ + nadh c Nicotinamide adenine dinucleotide - reduced + his L c L-Histidine  (cytosol)
   Genes: WP_014621712

219. nad c+sbt6p c⇌f6p c+h c+nadh c, EC 1.1.1.140
   nad c Nicotinamide adenine dinucleotide + sbt6p c D-Sorbitol 6-phosphate ⇌ h c H+ + nadh c Nicotinamide adenine dinucleotide - reduced + f6p c D-Fructose 6-phosphate  (cytosol)
   Genes: WP_002949780

220. f6p c+itp c→fdp c+h c+idp c
   f6p c D-Fructose 6-phosphate + itp c ITP C10H11N4O14P3 → h c H+ + idp c IDP C10H11N4O11P2 + fdp c D-Fructose 1,6-bisphosphate  (cytosol)
   Genes: WP_011681243

221. gam1p c+h c+utp c→ppi c+ugam c
   utp c UTP C9H11N2O15P3 + h c H+ + gam1p c D-Glucosamine 1-phosphate → ppi c Diphosphate + ugam c UDP-glucosamine  (cytosol)
   Genes: WP_011680891

222. adp c+h c+pep c→atp c+pyr c, EC 2.7.1.40
   adp c ADP C10H12N5O10P2 + h c H+ + pep c Phosphoenolpyruvate → pyr c Pyruvate + atp c ATP C10H12N5O13P3  (cytosol)
   Genes: WP_014621699

223. selencysthne c⇌h c+a2m2prpnte c+selenlhcys c
   selencysthne c L-selenocystathionine ⇌ h c H+ + a2m2prpnte c 2-aminoprop-2-enoate + selenlhcys c Seleno-L-homocysteine  (cytosol)
   Genes: WP_011680761

224. h c+nadph c+trdox c→nadp c+trdrd c, EC 1.6.4.5, 1.8.1.9
   h c H+ + nadph c Nicotinamide adenine dinucleotide phosphate - reduced + trdox c Oxidized thioredoxin → nadp c Nicotinamide adenine dinucleotide phosphate + trdrd c Reduced thioredoxin  (cytosol)
   Genes: WP_014621791 or WP_011226467

225. adp c+trdrd c→dadp c+h2o c+trdox c, EC 1.17.4.1
   adp c ADP C10H12N5O10P2 + trdrd c Reduced thioredoxin → trdox c Oxidized thioredoxin + dadp c DADP C10H12N5O9P2 + h2o c H2O H2O  (cytosol)
   Genes: WP_014621730 and WP_002946459

226. atp c+damp c⇌adp c+dadp c, EC 2.7.4.3, 2.7.4.11, 2.7.4.13
   damp c DAMP C10H12N5O6P + atp c ATP C10H12N5O13P3 ⇌ adp c ADP C10H12N5O10P2 + dadp c DADP C10H12N5O9P2  (cytosol)
   Genes: WP_002952136

227. gdp c+trdrd c→dgdp c+h2o c+trdox c, EC 1.17.4.1
   gdp c GDP C10H12N5O11P2 + trdrd c Reduced thioredoxin → trdox c Oxidized thioredoxin + dgdp c DGDP C10H12N5O10P2 + h2o c H2O H2O  (cytosol)
   Genes: WP_014621730 and WP_002946459

228. atp c+dgdp c⇌adp c+dgtp c, EC 2.7.4.6
   dgdp c DGDP C10H12N5O10P2 + atp c ATP C10H12N5O13P3 ⇌ adp c ADP C10H12N5O10P2 + dgtp c DGTP C10H12N5O13P3  (cytosol)
   Genes: WP_002947909

229. atp c+dgmp c⇌adp c+dgdp c, EC 2.7.4.8, 2.7.4.12, 2.7.4.13
   dgmp c DGMP C10H12N5O7P + atp c ATP C10H12N5O13P3 ⇌ adp c ADP C10H12N5O10P2 + dgdp c DGDP C10H12N5O10P2  (cytosol)
   Genes: WP_014608537

230. dgdp c+h c+pep c→dgtp c+pyr c, EC 2.7.1.40
   h c H+ + dgdp c DGDP C10H12N5O10P2 + pep c Phosphoenolpyruvate → dgtp c DGTP C10H12N5O13P3 + pyr c Pyruvate  (cytosol)
   Genes: WP_014621699

231. trdrd c+udp c→dudp c+h2o c+trdox c, EC 1.17.4.1
   udp c UDP C9H11N2O12P2 + trdrd c Reduced thioredoxin → dudp c DUDP C9H11N2O11P2 + trdox c Oxidized thioredoxin + h2o c H2O H2O  (cytosol)
   Genes: WP_014621730 and WP_002946459

232. trdrd c+metox c→h2o c+met L c+trdox c, EC 1.8.4.13, 1.8.4.14
   metox c L Methionine S oxide C5H11NO3S + trdrd c Reduced thioredoxin → met L c L-Methionine + trdox c Oxidized thioredoxin + h2o c H2O H2O  (cytosol)
   Genes: WP_014621758

233. atp c+h2o c+met L c→amet c+pi c+ppi c, EC 2.5.1.6
   met L c L-Methionine + atp c ATP C10H12N5O13P3 + h2o c H2O H2O → pi c Phosphate + ppi c Diphosphate + amet c S-Adenosyl-L-methionine  (cytosol)
   Genes: WP_014621682

234. 8aonn c+amet c⇌amob c+dann c, EC 2.6.1.62
   8aonn c 8-Amino-7-oxononanoate + amet c S-Adenosyl-L-methionine ⇌ dann c 7,8-Diaminononanoate + amob c S-Adenosyl-4-methylthio-2-oxobutanoate  (cytosol)
   Genes: WP_011680827

235. 2.0amet c+cpppg3 c→2.0co2 c+2.0dad 5 c+2.0met L c+pppg9 c, EC 1.3.98.3, 1.3.99.22
   cpppg3 c Coproporphyrinogen III + 2 amet c S-Adenosyl-L-methionine → 2 co2 c CO2 CO2 + 2 met L c L-Methionine + 2 dad 5 c 5'-Deoxyadenosine + pppg9 c Protoporphyrinogen IX  (cytosol)
   Genes: WP_014608434

236. h2o c+met L c→2obut c+nh4 c+ch4s c, EC 4.4.1.11
   met L c L-Methionine + h2o c H2O H2O → 2obut c 2-Oxobutanoate + nh4 c Ammonium + ch4s c Methanethiol CH4S  (cytosol)
   Genes: WP_011681066 or WP_002946733 or WP_014621566

237. asp L c+atp c+nh4 c→amp c+asn L c+h c+ppi c, EC 6.3.5.4, 6.3.1.1
   asp L c L-Aspartate + atp c ATP C10H12N5O13P3 + nh4 c Ammonium → amp c AMP C10H12N5O7P + h c H+ + asn L c L-Asparagine + ppi c Diphosphate  (cytosol)
   Genes: WP_011226888 or WP_041829159

238. asn L c+atp c+trnaasn c→amp c+asntrna c+ppi c, EC 6.1.1.22
   trnaasn c TRNA Asn C10H17O10PR2 + asn L c L-Asparagine + atp c ATP C10H12N5O13P3 → amp c AMP C10H12N5O7P + asntrna c L-Asparaginyl-tRNA(Asn) + ppi c Diphosphate  (cytosol)
   Genes: WP_011681059

239. h c+h2o c+nad c+Pald c→nadh c+ppac c
   h c H+ + nad c Nicotinamide adenine dinucleotide + Pald c Phosphonoacetaldehyde + h2o c H2O H2O → nadh c Nicotinamide adenine dinucleotide - reduced + ppac c Phosphonoacetate  (cytosol)
   Genes: WP_002951091

240. 3dhsk c+h c+nadh c→nad c+skm c
   3dhsk c 3-Dehydroshikimate + h c H+ + nadh c Nicotinamide adenine dinucleotide - reduced → nad c Nicotinamide adenine dinucleotide + skm c Shikimate  (cytosol)
   Genes: WP_014621366

241. h2o c+nad c+4hoxpacd c→2.0h c+nadh c+4hphac c, EC 1.2.1.53
   nad c Nicotinamide adenine dinucleotide + 4hoxpacd c 4-Hydroxyphenylacetaldehyde + h2o c H2O H2O → 4hphac c 4-Hydroxyphenylacetate + 2 h c H+ + nadh c Nicotinamide adenine dinucleotide - reduced  (cytosol)
   Genes: WP_002951091

242. h c+h2o c+cala c→ala B c+co2 c+nh4 c, EC 3.5.1.6
   h c H+ + cala c N-Carbamoyl-beta-alanine + h2o c H2O H2O → ala B c Beta-Alanine + co2 c CO2 CO2 + nh4 c Ammonium  (cytosol)
   Genes: WP_011680824

243. dcmp c+h c+h2o c⇌dump c+nh4 c, EC 3.5.4.12
   dcmp c DCMP C9H12N3O7P + h c H+ + h2o c H2O H2O ⇌ dump c DUMP C9H11N2O8P + nh4 c Ammonium  (cytosol)
   Genes: WP_002951893

244. atp c+gln L c+h2o c+hco3 c⇌adp c+glu L c+h c+pi c+cmylphosph c
   atp c ATP C10H12N5O13P3 + h2o c H2O H2O + hco3 c Bicarbonate + gln L c L-Glutamine ⇌ pi c Phosphate + adp c ADP C10H12N5O10P2 + h c H+ + glu L c L-Glutamate + cmylphosph c Carbamoyl phosphate  (cytosol)
   Genes: WP_011225627

245. asp L c+cmylphosph c→h c+pi c+ncmylasp c
   cmylphosph c Carbamoyl phosphate + asp L c L-Aspartate → pi c Phosphate + h c H+ + ncmylasp c N-carbamoyl-L-aspartate  (cytosol)
   Genes: WP_002947266

246. 3hbcoa c+4.0h c→h2o c+ctncoa c
   3hbcoa c (S)-3-Hydroxybutanoyl-CoA + 4 h c H+ → ctncoa c Crotonyl-CoA + h2o c H2O H2O  (cytosol)
   Genes: WP_002949770

247. h c+nadph c+o3hacp c→nadp c+h3hacp c
   h c H+ + nadph c Nicotinamide adenine dinucleotide phosphate - reduced + o3hacp c 3-oxo-hexanoyl-[acp] → h3hacp c (3R)-3-hydroxyhexanoyl-[acp] + nadp c Nicotinamide adenine dinucleotide phosphate  (cytosol)
   Genes: WP_014621399 or WP_002949780

248. h3hacp c⇌h2o c+t2eacp c
   h3hacp c (3R)-3-hydroxyhexanoyl-[acp] ⇌ t2eacp c Trans hex-2-enoyl-[acp] + h2o c H2O H2O  (cytosol)
   Genes: WP_002885470

249. gdp c+h c+pep c→gtp c+pyr c, EC 2.7.1.40
   gdp c GDP C10H12N5O11P2 + h c H+ + pep c Phosphoenolpyruvate → pyr c Pyruvate + gtp c GTP C10H12N5O14P3  (cytosol)
   Genes: WP_014621699

250. 26dap M c+h c→co2 c+lys L c, EC 4.1.1.20
   h c H+ + 26dap M c Meso-2,6-Diaminoheptanedioate → co2 c CO2 CO2 + lys L c L-Lysine  (cytosol)
   Genes: WP_014621132

251. atp c+lys L c+trnalys c→amp c+lystrna c+ppi c, EC 6.1.1.6
   trnalys c TRNA(Lys) + lys L c L-Lysine + atp c ATP C10H12N5O13P3 → amp c AMP C10H12N5O7P + ppi c Diphosphate + lystrna c L-Lysine-tRNA (Lys)  (cytosol)
   Genes: WP_011680974

252. atp c+r5p c⇌amp c+h c+prpp c, EC 2.7.6.1
   r5p c Alpha-D-Ribose 5-phosphate + atp c ATP C10H12N5O13P3 ⇌ amp c AMP C10H12N5O7P + h c H+ + prpp c 5-Phospho-alpha-D-ribose 1-diphosphate  (cytosol)
   Genes: WP_002948994 or WP_002951446

253. akg c+gln L c+h c+nadph c→2.0glu L c+nadp c, EC 1.4.1.13
   akg c 2-Oxoglutarate + h c H+ + nadph c Nicotinamide adenine dinucleotide phosphate - reduced + gln L c L-Glutamine → 2 glu L c L-Glutamate + nadp c Nicotinamide adenine dinucleotide phosphate  (cytosol)
   Genes: WP_011680586 or WP_014621227 or WP_014621460 or WP_011226456 or WP_014621827

254. atp c+dhpt c+glu L c→adp c+dhf c+h c+pi c, EC 6.3.2.17, 6.3.2.12
   dhpt c Dihydropteroate + glu L c L-Glutamate + atp c ATP C10H12N5O13P3 → pi c Phosphate + adp c ADP C10H12N5O10P2 + h c H+ + dhf c 7,8-Dihydrofolate  (cytosol)
   Genes: WP_014621855 or WP_014608016

255. cpppg3 c+2.0h c+o2 c→2.0co2 c+2.0h2o c+pppg9 c, EC 1.3.3.3
   2 h c H+ + cpppg3 c Coproporphyrinogen III + o2 c O2 O2 → 2 co2 c CO2 CO2 + 2 h2o c H2O H2O + pppg9 c Protoporphyrinogen IX  (cytosol)
   Genes: WP_014608434

256. pep c+skm5p c⇌3psme c+pi c, EC 2.5.1.19
   skm5p c Shikimate 5-phosphate + pep c Phosphoenolpyruvate ⇌ pi c Phosphate + 3psme c 5-O-(1-Carboxyvinyl)-3-phosphoshikimate  (cytosol)
   Genes: WP_014621370

257. 3psme c→chor c+pi c, EC 4.2.3.5
   3psme c 5-O-(1-Carboxyvinyl)-3-phosphoshikimate → pi c Phosphate + chor c Chorismate  (cytosol)
   Genes: WP_011225712

258. chor c+gln L c→4adcho c+glu L c, EC 2.6.1.85
   chor c Chorismate + gln L c L-Glutamine → 4adcho c 4-amino-4-deoxychorismate + glu L c L-Glutamate  (cytosol)
   Genes: WP_014621886 and WP_014621887

259. akg c+ile L c⇌3mop c+glu L c, EC 2.6.1.42
   akg c 2-Oxoglutarate + ile L c L-Isoleucine ⇌ glu L c L-Glutamate + 3mop c (S)-3-Methyl-2-oxopentanoate  (cytosol)
   Genes: WP_014621339

260. akg c+phe L c⇌glu L c+phpyr c, EC 2.6.1.57, 2.6.1.5, 2.6.1.1, 2.6.1.9
   akg c 2-Oxoglutarate + phe L c L-Phenylalanine ⇌ phpyr c Phenylpyruvate + glu L c L-Glutamate  (cytosol)
   Genes: WP_011681272 or WP_011680586 or WP_014621227 or WP_014621460 or WP_011226456 or WP_011680761 or WP_014621827

261. glycogen c+pi c→g1p c
   pi c Phosphate + glycogen c Glycogen C6H10O5 → g1p c D-Glucose 1-phosphate  (cytosol)
   Genes: WP_014621576

262. g1p c⇌g1p B c
   g1p c D-Glucose 1-phosphate → g1p B c Beta D Glucose 1 phosphate C6H11O9P  (cytosol)
   Genes: WP_011681046 Closed in the default model.

263. g1p c⇌g6p A c, EC 5.4.2.5, 5.4.2.2
   g1p c D-Glucose 1-phosphate ⇌ g6p A c Alpha-D-glucose 6 phosphate  (cytosol)
   Genes: WP_011681046

264. g6p A c⇌f6p c
   g6p A c Alpha-D-glucose 6 phosphate → f6p c D-Fructose 6-phosphate  (cytosol)
   Genes: WP_014621107 Closed in the default model.

265. man6p c⇌f6p c, EC 5.3.1.8
   man6p c D-Mannose 6-phosphate ⇌ f6p c D-Fructose 6-phosphate  (cytosol)
   Genes: WP_011226534

266. g6p c⇌f6p c, EC 5.3.1.9
   g6p c D-Glucose 6-phosphate ⇌ f6p c D-Fructose 6-phosphate  (cytosol)
   Genes: WP_014621107

267. atp c+h2o c+nac c+prpp c→adp c+nicrnt c+pi c+ppi c, EC 6.3.4.21
   nac c Nicotinate + prpp c 5-Phospho-alpha-D-ribose 1-diphosphate + atp c ATP C10H12N5O13P3 + h2o c H2O H2O → pi c Phosphate + adp c ADP C10H12N5O10P2 + nicrnt c Nicotinate D-ribonucleotide + ppi c Diphosphate  (cytosol)
   Genes: WP_014621122

268. anth c+prpp c→ppi c+pran c, EC 2.4.2.18
   anth c Anthranilate + prpp c 5-Phospho-alpha-D-ribose 1-diphosphate → pran c N-(5-Phospho-D-ribosyl)anthranilate + ppi c Diphosphate  (cytosol)
   Genes: WP_014621885

269. gln L c+h2o c+prpp c→glu L c+ppi c+pram c, EC 2.4.2.14
   prpp c 5-Phospho-alpha-D-ribose 1-diphosphate + h2o c H2O H2O + gln L c L-Glutamine → glu L c L-Glutamate + ppi c Diphosphate + pram c 5-Phospho-beta-D-ribosylamine  (cytosol)
   Genes: WP_011680591

270. prpp c+ura c→ppi c+ump c, EC 2.4.2.9
   ura c Uracil + prpp c 5-Phospho-alpha-D-ribose 1-diphosphate → ppi c Diphosphate + ump c UMP C9H11N2O9P  (cytosol)
   Genes: WP_002946740 or WP_002944491

271. atp c+nad c→adp c+h c+nadp c, EC 2.7.1.23
   nad c Nicotinamide adenine dinucleotide + atp c ATP C10H12N5O13P3 → adp c ADP C10H12N5O10P2 + h c H+ + nadp c Nicotinamide adenine dinucleotide phosphate  (cytosol)
   Genes: WP_041829076

272. h2o c+mthgxl c+nad c→2.0h c+nadh c+pyr c
   mthgxl c Methylglyoxal + nad c Nicotinamide adenine dinucleotide + h2o c H2O H2O → 2 h c H+ + nadh c Nicotinamide adenine dinucleotide - reduced + pyr c Pyruvate  (cytosol)
   Genes: WP_002951091

273. icit c+nad c→akg c+co2 c+nadh c, EC 1.1.1.41, 1.1.1.286
   icit c Isocitrate + nad c Nicotinamide adenine dinucleotide → akg c 2-Oxoglutarate + nadh c Nicotinamide adenine dinucleotide - reduced + co2 c CO2 CO2  (cytosol)
   Genes: WP_014621727 or WP_011681247

274. akg c+e4hglu c→glu L c+4h2oglt c, EC 2.6.1.23
   akg c 2-Oxoglutarate + e4hglu c L erythro 4 Hydroxyglutamate C5H8NO5 → glu L c L-Glutamate + 4h2oglt c 4 Hydroxy 2 oxoglutarate C5H4O6  (cytosol)
   Genes: WP_011680586 or WP_014621227 or WP_014621460 or WP_011226456 or WP_011680761 or WP_014621827

275. 4abut c+akg c→glu L c+sucsal c, EC 2.6.1.19
   4abut c 4-Aminobutanoate + akg c 2-Oxoglutarate → sucsal c Succinic semialdehyde + glu L c L-Glutamate  (cytosol)
   Genes: WP_011680827

276. akg c+coa c+nad c→co2 c+nadh c+succoa c, EC 2.3.1.61, 1.2.4.2, 1.2.1.52, 1.8.1.4
   akg c 2-Oxoglutarate + nad c Nicotinamide adenine dinucleotide + coa c Coenzyme A → nadh c Nicotinamide adenine dinucleotide - reduced + co2 c CO2 CO2 + succoa c Succinyl-CoA  (cytosol)
   Genes: WP_011227227 and WP_014621191 and WP_014608095

277. hom L c+succoa c→coa c+suchms c, EC 2.3.1.46
   hom L c L-Homoserine + succoa c Succinyl-CoA → suchms c O-Succinyl-L-homoserine + coa c Coenzyme A  (cytosol)
   Genes: WP_011681256

278. ACP c+malcoa c⇌coa c+malACP c, EC 2.3.1.86, 2.3.1.85, 2.3.1.39
   ACP c Acyl carrier protein + malcoa c Malonyl CoA C24H33N7O19P3S ⇌ malACP c Malonyl-[acyl-carrier protein] + coa c Coenzyme A  (cytosol)
   Genes: WP_014621184

279. accoa c+ser L c⇌acser c+coa c, EC 2.3.1.30
   accoa c Acetyl-CoA + ser L c L-Serine ⇌ acser c O-Acetyl-L-serine + coa c Coenzyme A  (cytosol)
   Genes: WP_041827423 or WP_002948444

280. acser c+h2s c→ac c+cys L c+h c, EC 2.5.1.65, 2.5.1.47
   acser c O-Acetyl-L-serine + h2s c Hydrogen sulfide → ac c Acetate + h c H+ + cys L c L-Cysteine  (cytosol)
   Genes: WP_014621180 or WP_011225850

281. atp c+cys L c+trnacys c→amp c+cystrna c+ppi c, EC 6.1.1.15, 6.1.1.16
   trnacys c TRNA(Cys) + atp c ATP C10H12N5O13P3 + cys L c L-Cysteine → amp c AMP C10H12N5O7P + cystrna c L-Cysteinyl-tRNA(Cys) + ppi c Diphosphate  (cytosol)
   Genes: WP_014621037

282. cys L c+h2o c→h2s c+nh4 c+pyr c, EC 4.4.1.8, 4.4.1.1, 4.4.1.28
   cys L c L-Cysteine + h2o c H2O H2O → pyr c Pyruvate + h2s c Hydrogen sulfide + nh4 c Ammonium  (cytosol)
   Genes: WP_011680761

283. h2s c+achms c→ac c+h c+hcys L c, EC 2.5.1.49
   achms c O Acetyl L homoserine C6H11NO4 + h2s c Hydrogen sulfide → ac c Acetate + h c H+ + hcys L c L-Homocysteine  (cytosol)
   Genes: WP_011681066 or WP_002946733 or WP_014621566

284. ahcys c+h2o c⇌adn c+hcys L c, EC 3.3.1.1
   ahcys c S-Adenosyl-L-homocysteine + h2o c H2O H2O ⇌ hcys L c L-Homocysteine + adn c Adenosine  (cytosol)
   Genes: WP_014621328

285. h2s c+suchms c→h c+hcys L c+succ c, EC 2.5.1.48
   suchms c O-Succinyl-L-homoserine + h2s c Hydrogen sulfide → h c H+ + hcys L c L-Homocysteine + succ c Succinate  (cytosol)
   Genes: WP_011681066 or WP_002946733 or WP_014621566

286. cys L c+suchms c→cyst L c+h c+succ c, EC 2.5.1.48
   suchms c O-Succinyl-L-homoserine + cys L c L-Cysteine → h c H+ + cyst L c L-Cystathionine + succ c Succinate  (cytosol)
   Genes: WP_011681066 or WP_002946733 or WP_014621566

287. cyst L c+h2o c→hcys L c+nh4 c+pyr c, EC 4.4.1.8
   cyst L c L-Cystathionine + h2o c H2O H2O → hcys L c L-Homocysteine + pyr c Pyruvate + nh4 c Ammonium  (cytosol)
   Genes: WP_011680761